Alanine, aspartate and glutamate metabolism in Arabidopsis thaliana
Subsystem of Arabidopsis_thaliana_SEED_model (SysBioInra/RBApy), a genome-scale metabolic model of Arabidopsis thaliana. It holds 21 reactions and 29 genes.
The model file names no subsystems; reactions are grouped by the subsystem or pathway that their identifiers have in BiGG, VMH, KEGG or MetaCyc, so a group may be only a fragment of its pathway.

1. L-Alanine:2-oxoglutarate aminotransferase, EC 2.6.1.2
   2-Oxoglutarate + L-Alanine ⇌ Pyruvate + L-Glutamate  (mitochondria_0)
   Genes: ALAAT2 [AT1G72330.3] or AOAT2 [AT1G70580.1] or AlaAT1 [AT1G17290.1] or GGT1 [AT1G23310.1]

2. L-Alanine:glyoxylate aminotransferase, EC 2.6.1.44
   L-Alanine + Glyoxalate ⇌ Pyruvate + Glycine  (mitochondria_0)
   Genes: AGT2 [AT4G39660.1] or AGT [AT2G13360.1] or AOAT2 [AT1G70580.1] or PYD4 [AT3G08860.1] or AGT3 [AT2G38400.2] or GGT1 [AT1G23310.1]

3. L-Glutamate:ammonia ligase (ADP-forming), EC 6.3.1.2
   ATP + NH3 + L-Glutamate → ADP + Phosphate + L-Glutamine + H+  (mitochondria_0)
   Genes: GLN1;4 [AT5G16570.1] or GLN1;5 [AT1G48470.1] or GLN1.3 [AT3G17820.1] or GSR 1 [AT5G37600.1] or GSR2 [AT1G66200.3] or GS2 [AT5G35630.1]

4. L-Aspartate:2-oxoglutarate aminotransferase, EC 2.6.1.1
   2-Oxoglutarate + L-Aspartate ⇌ L-Glutamate + Oxaloacetate  (mitochondria_0)
   Genes: ASP1 [AT2G30970.1] or ASP5 [AT4G31990.3] or ASP4 [AT1G62800.2] or ASP3 [AT5G11520.1] or AAT [AT2G22250.2] or ASP2 [AT5G19550.1]

5. 1 pyrroline 5 carboxylate dehydrogenase m0, EC 1.5.1.12
   2 H2O + NAD + 1-Pyrroline-5-carboxylate ⇌ NADH + L-Glutamate + H+  (mitochondria_0)
   Genes: ALDH12A1 [AT5G62530.1]

6. L-Alanine:2-oxoglutarate aminotransferase, EC 2.6.1.2
   2-Oxoglutarate + L-Alanine ⇌ Pyruvate + L-Glutamate  (peroxisome_0)
   Genes: ALAAT2 [AT1G72330.3] or AOAT2 [AT1G70580.1] or AlaAT1 [AT1G17290.1] or GGT1 [AT1G23310.1]

7. L-Alanine:glyoxylate aminotransferase, EC 2.6.1.44
   L-Alanine + Glyoxalate ⇌ Pyruvate + Glycine  (peroxisome_0)
   Genes: AGT2 [AT4G39660.1] or AGT [AT2G13360.1] or AOAT2 [AT1G70580.1] or PYD4 [AT3G08860.1] or AGT3 [AT2G38400.2] or GGT1 [AT1G23310.1]

8. L-Aspartate:2-oxoglutarate aminotransferase, EC 2.6.1.1
   2-Oxoglutarate + L-Aspartate ⇌ L-Glutamate + Oxaloacetate  (peroxisome_0)
   Genes: ASP1 [AT2G30970.1] or ASP5 [AT4G31990.3] or ASP4 [AT1G62800.2] or ASP3 [AT5G11520.1] or AAT [AT2G22250.2] or ASP2 [AT5G19550.1]

9. L-Alanine:glyoxylate aminotransferase, EC 2.6.1.44
   L-Alanine + Glyoxalate ⇌ Pyruvate + Glycine  (stroma_0)
   Genes: AGT2 [AT4G39660.1] or AGT [AT2G13360.1] or AOAT2 [AT1G70580.1] or PYD4 [AT3G08860.1] or AGT3 [AT2G38400.2] or GGT1 [AT1G23310.1]

10. L-Alanine:2-oxoglutarate aminotransferase, EC 2.6.1.2
   2-Oxoglutarate + L-Alanine ⇌ Pyruvate + L-Glutamate  (stroma_0)
   Genes: ALAAT2 [AT1G72330.3] or AOAT2 [AT1G70580.1] or AlaAT1 [AT1G17290.1] or GGT1 [AT1G23310.1]

11. L-glutamate:NAD+ oxidoreductase (transaminating), EC 1.4.1.14
   NAD + 2 L-Glutamate ⇌ NADH + 2-Oxoglutarate + L-Glutamine + H+  (stroma_0)
   Genes: GLT1 [AT5G53460.1]

12. L-Aspartate:2-oxoglutarate aminotransferase, EC 2.6.1.1
   2-Oxoglutarate + L-Aspartate ⇌ L-Glutamate + Oxaloacetate  (stroma_0)
   Genes: ASP1 [AT2G30970.1] or ASP5 [AT4G31990.3] or ASP4 [AT1G62800.2] or ASP3 [AT5G11520.1] or AAT [AT2G22250.2] or ASP2 [AT5G19550.1]

13. L-Glutamate:ammonia ligase (ADP-forming), EC 6.3.1.2
   ATP + NH3 + L-Glutamate → ADP + Phosphate + L-Glutamine + H+  (stroma_0)
   Genes: GLN1;4 [AT5G16570.1] or GLN1;5 [AT1G48470.1] or GLN1.3 [AT3G17820.1] or GSR 1 [AT5G37600.1] or GSR2 [AT1G66200.3] or GS2 [AT5G35630.1]

14. L-Citrulline:L-aspartate ligase (AMP-forming), EC 6.3.4.5
   ATP + L-Aspartate + Citrulline → PPi + AMP + 2 H+ + L-Argininosuccinate  (stroma_0)
   Genes: AT4G24830 [AT4G24830.1]

15. 2 Nomega L argininosuccinate arginine lyase fumarate forming d0, EC 4.3.2.1
   L-Argininosuccinate ⇌ L-Arginine + Fumarate  (stroma_0)
   Genes: AT5G10920 [AT5G10920.1]

16. L-Glutamate:NADP+ oxidoreductase (deaminating), EC 1.4.1.3, 1.4.1.4
   H2O + NADP + L-Glutamate ⇌ NADPH + NH3 + 2-Oxoglutarate + H+  (cytosol_0)
   Genes: AT1G51720 [AT1G51720.1]

17. L-Alanine:2-oxoglutarate aminotransferase, EC 2.6.1.2
   2-Oxoglutarate + L-Alanine ⇌ Pyruvate + L-Glutamate  (cytosol_0)
   Genes: ALAAT2 [AT1G72330.3] or AOAT2 [AT1G70580.1] or AlaAT1 [AT1G17290.1] or GGT1 [AT1G23310.1]

18. L-Glutamate:ammonia ligase (ADP-forming), EC 6.3.1.2
   ATP + NH3 + L-Glutamate → ADP + Phosphate + L-Glutamine + H+  (cytosol_0)
   Genes: GLN1;4 [AT5G16570.1] or GLN1;5 [AT1G48470.1] or GLN1.3 [AT3G17820.1] or GSR 1 [AT5G37600.1] or GSR2 [AT1G66200.3] or GS2 [AT5G35630.1]

19. L-Glutamine amidohydrolase, EC 3.5.1.2, 3.5.1.38, 6.3.5.4
   H2O + L-Glutamine → NH3 + L-Glutamate  (cytosol_0)
   Genes: AT1G55090 [AT1G55090.1]

20. L-Aspartate:2-oxoglutarate aminotransferase, EC 2.6.1.1
   2-Oxoglutarate + L-Aspartate ⇌ L-Glutamate + Oxaloacetate  (cytosol_0)
   Genes: ASP1 [AT2G30970.1] or ASP5 [AT4G31990.3] or ASP4 [AT1G62800.2] or ASP3 [AT5G11520.1] or AAT [AT2G22250.2] or ASP2 [AT5G19550.1]

21. L-aspartate:L-glutamine amido-ligase (AMP-forming), EC 6.3.5.4
   H2O + ATP + L-Aspartate + L-Glutamine → PPi + AMP + L-Glutamate + 2 H+ + L-Asparagine  (cytosol_0)
   Genes: ASN1 [AT3G47340.1] or ASN2 [AT5G65010.2] or ASN3 [AT5G10240.1]

Genes: GLT1, AT1G51720, GLN1;4, GLN1;5, GLN1.3, GSR 1, GSR2, GS2, AT1G55090, ALAAT2, AOAT2, AlaAT1, GGT1, ASP1, ASP5, ASP4, ASP3, AAT, ASP2, AGT2, AGT, PYD4, AGT3, ASN1, ASN2, ASN3, AT5G10920, AT4G24830, ALDH12A1